Purine metabolism in Butyrivibrio sp. CAG:318
Subsystem of 1262761.0 (lanl/friendlyNets), a genome-scale metabolic model of Butyrivibrio sp. CAG:318. It holds 54 reactions and 34 genes.
The model file names no subsystems; reactions are grouped by the subsystem or pathway that their identifiers have in BiGG, VMH, KEGG or MetaCyc, so a group may be only a fragment of its pathway.

- XTP + H2O -> XMP + PPi + 2 H+ in the cytosol. XTP pyrophosphohydrolase (EC 3.6.1.-, 3.6.1.19, 3.6.1.66), encoded by CDC38872.1.
- H2O + ATP + L-Glutamine + XMP -> PPi + AMP + L-Glutamate + 3 H+ + GMP in the cytosol. Xanthosine-5'-phosphate:L-glutamine amido-ligase (AMP-forming) (EC 6.3.5.2), encoded by CDC37028.1 or CDC37028.1.
- GMP + H2O -> Guanosine + Phosphate in the cytosol. Guanosine 5'-monophosphate phosphohydrolase (EC 3.1.3.5), encoded by CDC35964.1.
- Phosphate + Guanosine <-> Guanine + Ribose 1-phosphate in the cytosol. guanosine:phosphate alpha-D-ribosyltransferase (EC 2.4.2.1, 2.4.2.15), encoded by CDC36085.1.
- PRPP + Guanine -> PPi + H+ + GMP in the cytosol. GMP:diphosphate 5-phospho-alpha-D-ribosyltransferase (EC 2.4.2.22, 2.4.2.7, 2.4.2.8), encoded by CDC39760.1.
- ATP + H+ + GMP <-> ADP + GDP in the cytosol. ATP:GMP phosphotransferase (EC 2.7.4.8), encoded by CDC36220.1 or CDC36409.1.
- Phosphate + Deoxyguanosine <-> Guanine + deoxyribose-1-phosphate in the cytosol. Deoxyguanosine:orthophosphate ribosyltransferase (EC 2.4.2.1, 2.4.2.4), encoded by CDC36085.1.
- Deoxyadenosine + Phosphate <-> Adenine + deoxyribose-1-phosphate in the cytosol. Deoxyadenosine:orthophosphate ribosyltransferase (EC 2.4.2.1), encoded by CDC36085.1.
- PRPP + Adenine -> PPi + AMP + H+ in the cytosol. AMP:diphosphate phospho-D-ribosyltransferase (EC 2.4.2.7, 2.4.2.8), encoded by CDC38905.1.
- Adenosine + Phosphate <-> Adenine + Ribose 1-phosphate in the cytosol. Adenosine:phosphate alpha-D-ribosyltransferase (EC 2.4.2.1), encoded by CDC36085.1.
- Phosphate + Inosine <-> Ribose 1-phosphate + HYXN in the cytosol. inosine:phosphate alpha-D-ribosyltransferase (EC 2.4.2.1, 2.4.2.15), encoded by CDC36085.1.
- PRPP + HYXN -> IMP + PPi + H+ in the cytosol. IMP:diphosphate phospho-D-ribosyltransferase (EC 2.4.2.8), encoded by CDC39760.1.
- GTP + L-Aspartate + IMP -> Phosphate + GDP + 2 H+ + Adenylosuccinate in the cytosol. IMP:L-aspartate ligase (GDP-forming) (EC 6.3.4.4), encoded by CDC38624.1.
- Adenylosuccinate <-> Fumarate + AMP in the cytosol. N6-(1,2-dicarboxyethyl)AMP AMP-lyase (fumarate-forming) (EC 4.3.2.2), encoded by CDC37754.1 or CDC37754.1.
- SAICAR <-> H+ + Fumarate + AICAR in the cytosol. 1-(5'-Phosphoribosyl)-5-amino-4-(N-succinocarboxamide)-imidazole AMP-lyase (EC 4.3.2.2), encoded by CDC37754.1.
- AICAR + PPi + H+ <-> 5-Amino-4-imidazolecarboxyamide + PRPP in the cytosol. 1-(5'-Phosphoribosyl)-5-amino-4-imidazolecarboxamide:pyrophosphate phosphoribosyltransferase (EC 2.4.2.7), encoded by CDC38905.1.
- H2O + L-Glutamine + PRPP -> 5-Phosphoribosylamine + PPi + L-Glutamate + H+ in the cytosol. 5-phosphoribosylamine:diphosphate phospho-alpha-D-ribosyltransferase (glutamate-amidating) (EC 2.4.2.14), encoded by CDC37752.1.
- ATP + Glycine + 5-Phosphoribosylamine -> ADP + Phosphate + H+ + GAR in the cytosol. 5-Phospho-D-ribosylamine:glycine ligase (ADP-forming) (EC 6.3.4.13), encoded by CDC36432.1.
- 10-Formyltetrahydrofolate + GAR <-> H+ + Tetrahydrofolate + N-Formyl-GAR in the cytosol. 10-Formyltetrahydrofolate:5'-phosphoribosylglycinamide formyltransferase (EC 2.1.2.2), encoded by CDC36433.1.
- 10-Formyltetrahydrofolate + AICAR <-> Tetrahydrofolate + FAICAR in the cytosol. 10-Formyltetrahydrofolate:5'-phosphoribosyl-5-amino-4-imidazolecarboxamide formyltransferase (EC 2.1.2.3), encoded by CDC39858.1.
- H2O + IMP <-> FAICAR in the cytosol. IMP 1,2-hydrolase (decyclizing) (EC 2.1.2.3, 3.5.4.10), encoded by CDC39857.1.
- H2O + ATP + L-Glutamine + N-Formyl-GAR -> ADP + Phosphate + L-Glutamate + H+ + 5'-Phosphoribosylformylglycinamidine in the cytosol. 5'-Phosphoribosylformylglycinamide:L-glutamine amido-ligase (ADP-forming) (EC 6.3.5.3), encoded by CDC36609.1 and CDC36609.1.
- 5'-Phosphoribosylformylglycinamidine + ATP -> AIR + ADP + Phosphate + H+ in the cytosol. 2-(Formamido)-N1-(5-phosphoribosyl)acetamidine cyclo-ligase (ADP-forming) (EC 6.3.3.1), encoded by CDC36434.1.
- XAN + PRPP -> PPi + H+ + XMP in the cytosol. XMP:pyrophosphate phosphoribosyltransferase (EC 2.4.2.22, 2.4.2.8), encoded by CDC39267.1.
- H2O + XMP -> Xanthosine + Phosphate in the cytosol. Xanthosine 5'-phosphate phosphohydrolase (EC 3.1.3.5), encoded by CDC35964.1.
- Phosphate + Xanthosine <-> XAN + Ribose 1-phosphate in the cytosol. Xanthosine:orthophosphate ribosyltransferase (EC 2.4.2.-, 2.4.2.1), encoded by CDC36085.1.
- H2O + NAD + IMP <-> NADH + H+ + XMP in the cytosol. IMP:NAD+ oxidoreductase (EC 1.1.1.205), encoded by CDC37757.1.
- H2O + IMP -> Phosphate + Inosine in the cytosol. Inosine 5'-monophosphate phosphohydrolase (EC 3.1.3.5, 3.1.3.99), encoded by CDC35964.1.
- Deoxyinosine + Phosphate <-> HYXN + deoxyribose-1-phosphate in the cytosol. Deoxyinosine:orthophosphate ribosyltransferase (EC 2.4.2.1, 2.4.2.4), encoded by CDC36085.1.
- Guanosine 3',5'-bis(diphosphate) + H2O -> GDP + PPi in the cytosol. guanosine-3',5'-bis(diphosphate) 3'-diphosphohydrolase (EC 3.1.7.2), encoded by CDC38903.1 or CDC39332.1.
- ITP + H2O -> PPi + 2 H+ + IMP in the cytosol. Inosine 5'-triphosphate pyrophosphohydrolase (EC 3.6.1.-, 3.6.1.19, 3.6.1.8), encoded by CDC38872.1.
- ATP + AMP + H+ <-> 2 ADP in the cytosol. ATP:AMP phosphotransferase (EC 2.7.4.3), encoded by CDC40538.1.
- dGMP + H2O -> Deoxyguanosine + Phosphate in the cytosol. 2'-Deoxyguanosine 5'-monophosphate phosphohydrolase (EC 3.1.3.5), encoded by CDC35964.1.
- GTP + trdrd -> H2O + dGTP + trdox in the cytosol. 2'-Deoxyguanosine 5'-triphosphate:oxydized-thioredoxin 2'-oxidoreductase (EC 1.17.4.2), encoded by CDC36091.1.
- dGTP + Pyruvate <-> dGDP + Phosphoenolpyruvate + H+ in the cytosol. dGTP:pyruvate 2-O-phosphotransferase (EC 2.7.1.40), encoded by CDC38103.1.
- Pyruvate + dATP <-> Phosphoenolpyruvate + H+ + dADP in the cytosol. dATP:pyruvate 2-O-phosphotransferase (EC 2.7.1.40), encoded by CDC38103.1.
- dAMP + ATP + H+ <-> ADP + dADP in the cytosol. ATP:dAMP phosphotransferase (EC 2.7.4.11, 2.7.4.3), encoded by CDC40538.1.
- ATP + H+ + dGMP <-> ADP + dGDP in the cytosol. ATP:(d)GMP phosphotransferase (EC 2.7.4.12, 2.7.4.8), encoded by CDC36409.1.
- AppppA + H2O <-> ATP + AMP + H+ in the cytosol. P1,P4-bis(5'-adenosyl)-tetraphosphate adenylohydrolase (EC 3.6.1.17, 3.6.1.61), encoded by CDC37475.1.
- 5-phosphoribosyl-5-carboxyaminoimidazole <-> 5'-Phosphoribosyl-4-carboxy-5-aminoimidazole in the cytosol. 5-carboxyamino-1-(5-phospho-D-ribosyl)imidazole carboxymutase (EC 5.4.99.18), encoded by CDC36435.1.
- 5'-Phosphoribosyl-4-carboxy-5-aminoimidazole + ATP + L-Aspartate -> SAICAR + ADP + Phosphate + H+ in the cytosol. 1-(5-Phosphoribosyl)-5-amino-4-carboxyimidazole:L-aspartate ligase (ADP-forming) (EC 6.3.2.6), encoded by CDC37749.1.
- ADPribose + H2O -> AMP + 2 H+ + ribose-5-phosphate in the cytosol. ADPribose ribophosphohydrolase (EC 3.6.1.-, 3.6.1.13, 3.6.1.21), encoded by CDC36400.1.
- Pyruvate + GTP -> GDP + Phosphoenolpyruvate + H+ in the cytosol. GTP:pyruvate 2-O-phosphotransferase (EC 2.7.1.40), encoded by CDC38103.1.
- ATP + GTP -> Guanosine 5'-triphosphate,3'-diphosphate + AMP + 2 H+ in the cytosol. ATP:GTP 3'-diphosphotransferase (EC 2.7.6.5), encoded by CDC39394.1 or CDC35787.1 or CDC38903.1 or CDC39332.1.
- H2O + GTP -> Phosphate + GDP + H+ in the cytosol. GTP phosphohydrolase (vesicle-releasing) (EC 3.6.1.15, 3.6.1.5, 3.6.5.1), encoded by CDC36044.1.
- H2O + dAMP -> Phosphate + Deoxyadenosine in the cytosol. 2'-Deoxyadenosine 5'-monophosphate phosphohydrolase (EC 3.1.3.5), encoded by CDC35964.1.
- H2O + H+ + Deoxyadenosine -> NH3 + Deoxyinosine in the cytosol. Deoxyadenosine aminohydrolase (EC 3.5.4.4), encoded by CDC35867.1.
- GDP + trdrd -> H2O + dGDP + trdox in the cytosol. 2'-Deoxyguanosine 5'-diphosphate:oxidized-thioredoxin 2'-oxidoreductase (EC 1.17.4.1), encoded by CDC35844.1.
- ATP + CO2 + NH3 <-> ADP + 2 H+ + Carbamoylphosphate in the cytosol. ATP:carbamate phosphotransferase (EC 2.7.2.2), encoded by CDC36816.1.
- dITP + H2O -> dIMP + PPi + 2 H+ in the cytosol. 2'-Deoxyinosine-5'-triphosphate pyrophosphohydrolase (EC 3.6.1.-, 3.6.1.19), encoded by CDC38872.1.
- H2O + H+ + Adenosine -> NH3 + Inosine in the cytosol. Adenosine aminohydrolase (EC 3.5.4.4), encoded by CDC35867.1.
- ATP + trdrd -> H2O + dATP + trdox in the cytosol. 2'-Deoxyadenosine 5'-triphosphate:oxydized-thioredoxin 2'-oxidoreductase (EC 1.17.4.2), encoded by CDC36091.1.
- 5-Hydroxy-2-oxo-4-ureido-2,5-dihydro-1H-imidazole-5-carboxylate -> (R)-Allantoin + CO2 in the cytosol. rxn04457, no gene assigned.
- ATP + GDP -> ADP + GTP in the cytosol. ATP:GDP phosphotransferase (EC 2.7.4.6), no gene assigned.

Genes: CDC39760.1, CDC36085.1, CDC37754.1, CDC38905.1, CDC38872.1, CDC38903.1, CDC39332.1, CDC40538.1, CDC35964.1, CDC38103.1, CDC37028.1, CDC36091.1, CDC37752.1, CDC38624.1, CDC36409.1, CDC37475.1, CDC37749.1, CDC39267.1, CDC39857.1, CDC36435.1, CDC36400.1, CDC36432.1, CDC39394.1, CDC35787.1, CDC36434.1, CDC39858.1, CDC37757.1, CDC36044.1, CDC36609.1, CDC35844.1, CDC36816.1, CDC36433.1, CDC35867.1, CDC36220.1